SRR9220417.asm1 (Gibbons-Lab/2021_microbiome_course_data): Vitamins and Cofactor Biosynthesis
Organism: an organism or community that the file does not name
9 reactions and 4 genes.
The model file names no subsystems; reactions are grouped by the subsystem or pathway that their identifiers have in BiGG, VMH, KEGG or MetaCyc, so a group may be only a fragment of its pathway.

1. Adenosylcobinamide-phosphate synthase (ADCPS1), EC 6.3.1.10
   Adenosyl-cobyric acid + 1-Aminopropan-2-ol + ATP -> Adenosyl cobinamide + ADP + H+ + Phosphate  (cytosol)
   Genes: k141_56_5

2. Adenosylcobinamide-phosphate synthase (ADCPS2), EC 6.3.1.10
   Adenosyl-cobyric acid + D-1-Aminopropan-2-ol O-phosphate + ATP -> Adenosyl cobinamide phosphate + ADP + H+ + Phosphate  (cytosol)
   Genes: k141_56_5

3. Hydroxymethylpyrimidine kinase (CTP) (HMPK2)
   4-Amino-5-hydroxymethyl-2-methylpyrimidine + CTP -> 4-Amino-2-methyl-5-phosphomethylpyrimidine + CDP + H+  (cytosol)
   Genes: k141_71_34

4. Hydroxymethylpyrimidine kinase (UTP) (HMPK3)
   4-Amino-5-hydroxymethyl-2-methylpyrimidine + UTP -> 4-Amino-2-methyl-5-phosphomethylpyrimidine + H+ + UDP  (cytosol)
   Genes: k141_71_34

5. Hydroxymethylpyrimidine kinase (GTP) (HMPK4)
   4-Amino-5-hydroxymethyl-2-methylpyrimidine + GTP -> 4-Amino-2-methyl-5-phosphomethylpyrimidine + GDP + H+  (cytosol)
   Genes: k141_71_34

6. 5,10-methylenetetrahydrofolate reductase (FADH2) (MTHFR), EC 1.7.99.5
   FADH2 + H+ + 5,10-Methylenetetrahydrofolate -> 5-Methyltetrahydrofolate + FAD  (cytosol)
   Genes: k141_53_10

7. Phosphopantothenate-cysteine ligase (PPNCL), EC 6.3.2.5
   D-4'-Phosphopantothenate + CTP + L-Cysteine -> N-((R)-4-Phosphopantothenoyl)-L-cysteine + CDP + H+ + Phosphate  (cytosol)
   Genes: k141_37_7

8. 5-hydroxybenzimidazole synthase (5HBZIDS2)
   5-amino-1-(5-phospho-D-ribosyl)imidazole -> 5-hydroxybenzimidazole + Formate + Ammonium + Phosphate  (cytosol)

9. 5-hydroxybenzimidazole methyltransferase (5HBZIDMT)
   5-hydroxybenzimidazole + 2 S-Adenosyl-L-methionine + NADPH -> 2 S-Adenosyl-L-homocysteine + 5,6-Dimethylbenzimidazole + H2O + H+ + NADP+  (cytosol)

Genes: k141_56_5, k141_71_34, k141_53_10, k141_37_7